EXC-STARCH-N27 in Enterobacter hormaechei
Subsystem of Enterobacter-Hormaechei (paromita98/RECONSTRUCTION-OF-GENOME-SCALE-METABOLIC-MODEL), a genome-scale metabolic model of Enterobacter hormaechei. It holds 14 reactions and 18 genes.

reaction | equation | compartment | EC | gene rule | PMID
ATP phosphohydrolase (protein-secreting) | H2O + ATP → Phosphate + H+ + ADP | cytosol | 7.1.2.2, 3.6.3.14 | NZ_CP035385_1_4827029_4828567 or NZ_CP035385_1_1049934_1051652 or NZ_CP035385_1_1360351_1361406 or NZ_CP035385_1_1562839_1564554 or NZ_CP035385_1_2576049_2574970 or NZ_CP035385_1_4838280_4839038 | -
ATP phosphohydrolase (disaccharide-importing) | H2O [cytosol] + ATP [cytosol] + Amylotriose [extracellular space] → Phosphate [cytosol] + H+ [cytosol] + ADP [cytosol] + Amylotriose [cytosol] | several | 7.5.2.1, 3.6.3.19 | NZ_CP035385_1_1474385_1475515 or NZ_CP035385_1_1745052_1743922 or NZ_CP035385_1_2576049_2574970 or NZ_CP035385_1_308278_309384 or NZ_CP035385_1_3788733_3789926 or NZ_CP035385_1_4472952_4471828 | -
alpha-amylase | Starch ⇌ Dextrin | cytosol | 3.2.1.1 | NZ_CP035385_1_2926613_2928076 or NZ_CP035385_1_3807410_3809005 or NZ_CP035385_1_504713_503178 | -
alpha or beta glcosidase (acting on maltotridecaose) | Maltotridecaose-e0 + 6 H2O → D-Glucose + 6 Maltose | extracellular space | 3.2.1.1 | NZ_CP035385_1_2926613_2928076 or NZ_CP035385_1_3807410_3809005 or NZ_CP035385_1_504713_503178 | -
Maltose-ABC transport | H2O [cytosol] + ATP [cytosol] + Maltose [extracellular space] → Phosphate [cytosol] + H+ [cytosol] + Maltose [cytosol] + ADP [cytosol] | several | 3.6.3.18, 3.6.3.19, 3.A.1.1.- | NZ_CP035385_1_1474385_1475515 or NZ_CP035385_1_1745052_1743922 or NZ_CP035385_1_2576049_2574973 or NZ_CP035385_1_2584957_2583683 or NZ_CP035385_1_306594_305053 or NZ_CP035385_1_308278_309384 or NZ_CP035385_1_369460_367733 or NZ_CP035385_1_3788733_3789926 or NZ_CP035385_1_4472952_4471828 | -
alpha or beta glcosidase (acting on maltooctaose) | 3 H2O + Maltooctaose-e0 → 4 Maltose | extracellular space | 3.2.1.1 | NZ_CP035385_1_2926613_2928076 or NZ_CP035385_1_3807410_3809005 or NZ_CP035385_1_504713_503178 | -
alpha or beta glcosidase (acting on maltohexose) | 2 H2O + Maltohexaose-e0 → 3 Maltose | extracellular space | 3.2.1.1 | NZ_CP035385_1_2926613_2928076 or NZ_CP035385_1_3807410_3809005 or NZ_CP035385_1_504713_503178 | -
alpha or beta glcosidase (acting on maltoundecaose) | 5 H2O + Maltoundecaose-e0 → D-Glucose + 5 Maltose | extracellular space | 3.2.1.1 | NZ_CP035385_1_2926613_2928076 or NZ_CP035385_1_3807410_3809005 or NZ_CP035385_1_504713_503178 | -
gamma-amylase (exo, acting on n=27 starch) | 26 H2O + starch (n=27, 3xalpha1-6, 23xalpha1-4)-e0 → 27 D-Glucose | extracellular space | 3.2.1.3 | - | -
gamma-amylase (exo, acting on maltotridecaose) | Maltotridecaose-e0 + 12 H2O → 13 D-Glucose | extracellular space | 3.2.1.3 | - | -
gamma-amylase (exo, acting on Maltoundecaose) | 10 H2O + Maltoundecaose-e0 → 11 D-Glucose | extracellular space | 3.2.1.3 | - | -
gamma-amylase (exo, acting on Maltooctaose) | 7 H2O + Maltooctaose-e0 → 8 D-Glucose | extracellular space | 3.2.1.3 | - | -
gamma-amylase (exo, acting on Maltohexaose) | 5 H2O + Maltohexaose-e0 → 6 D-Glucose | extracellular space | 3.2.1.3 | - | -
gamma-amylase (exo, acting on n=19 starch) | 18 H2O + starch (n=19, 3xalpha1-6, 15xalpha1-4)-e0 → 19 D-Glucose | extracellular space | 3.2.1.3 | - | -

Genes: NZ_CP035385_1_4827029_4828567, NZ_CP035385_1_1049934_1051652, NZ_CP035385_1_1360351_1361406, NZ_CP035385_1_1562839_1564554, NZ_CP035385_1_2576049_2574970, NZ_CP035385_1_4838280_4839038, NZ_CP035385_1_1474385_1475515, NZ_CP035385_1_1745052_1743922, NZ_CP035385_1_2576049_2574973, NZ_CP035385_1_2584957_2583683, NZ_CP035385_1_306594_305053, NZ_CP035385_1_308278_309384, NZ_CP035385_1_369460_367733, NZ_CP035385_1_3788733_3789926, NZ_CP035385_1_4472952_4471828, NZ_CP035385_1_2926613_2928076, NZ_CP035385_1_3807410_3809005, NZ_CP035385_1_504713_503178